A KEGG organism pathway
Organism: Klebsiella sp. X13 (Prokaryotes > Bacteria > Enterobacteria > Klebsiella)
Projected from a reference pathway through KEGG orthologs, so not all of it need apply to this organism.

Reaction sequence 1
Step 1: alpha-D-Glucose => alpha-D-Glucose 6-phosphate. ATP + alpha-D-Glucose <=> ADP + alpha-D-Glucose 6-phosphate (R01786, EC 2.7.1.2). Catalysed by glucokinase: DSD31_07130; glucokinase: DSD31_08860.
Step 2: alpha-D-Glucose 6-phosphate <=> D-Fructose 6-phosphate (R13199, EC 5.3.1.9). Catalysed by glucose-6-phosphate isomerase: DSD31_24285; glucose-6-phosphate isomerase, archaeal: DSD31_21750, DSD31_21755.
Step 3: D-Fructose 6-phosphate => D-Fructose 1,6-bisphosphate. ATP + D-Fructose 6-phosphate <=> ADP + D-Fructose 1,6-bisphosphate (R00756, EC 2.7.1.11). Catalysed by 6-phosphofructokinase 1: pfkA (DSD31_25240), DSD31_25400; 6-phosphofructokinase 2: DSD31_10450.
Step 4: D-Fructose 1,6-bisphosphate <=> Glycerone phosphate + D-Glyceraldehyde 3-phosphate (R01068, EC 4.1.2.13). Catalysed by fructose-bisphosphate aldolase, class II: DSD31_04190, DSD31_25385; fructose-bisphosphate aldolase, class I: DSD31_08210, DSD31_13065.
Step 5: Glycerone phosphate <=> D-Glyceraldehyde 3-phosphate. D-Glyceraldehyde 3-phosphate <=> Glycerone phosphate (R01015, EC 5.3.1.1). Catalysed by triosephosphate isomerase (TIM): DSD31_00560.
Step 6: D-Glyceraldehyde 3-phosphate <=> 3-Phospho-D-glyceroyl phosphate. D-Glyceraldehyde 3-phosphate + Orthophosphate + NAD+ <=> 3-Phospho-D-glyceroyl phosphate + NADH + H+ (R01061, EC 1.2.1.12). Catalysed by glyceraldehyde 3-phosphate dehydrogenase (phosphorylating): gap (DSD31_09945), gap (DSD31_14015), DSD31_15265.
Step 7: 3-Phospho-D-glyceroyl phosphate <=> 3-Phospho-D-glycerate. ATP + 3-Phospho-D-glycerate <=> ADP + 3-Phospho-D-glyceroyl phosphate (R01512, EC 2.7.2.3). Catalysed by phosphoglycerate kinase: DSD31_04185.
Step 8: 3-Phospho-D-glycerate <=> 2-Phospho-D-glycerate. 2-Phospho-D-glycerate <=> 3-Phospho-D-glycerate (R01518, EC 5.4.2.11, 5.4.2.12). Catalysed by 2,3-bisphosphoglycerate-dependent phosphoglycerate mutase: DSD31_17770; 2,3-bisphosphoglycerate-independent phosphoglycerate mutase: DSD31_00770; 2,3-bisphosphoglycerate-dependent phosphoglycerate mutase: DSD31_15415, DSD31_21925.
Step 9: 2-Phospho-D-glycerate <=> Phosphoenolpyruvate. 2-Phospho-D-glycerate <=> Phosphoenolpyruvate + H2O (R00658, EC 4.2.1.11). Catalysed by enolase 1/2/3: DSD31_05160.
Step 10: Phosphoenolpyruvate => Pyruvate. ATP + Pyruvate <=> ADP + Phosphoenolpyruvate (R00200, EC 2.7.1.40). Catalysed by pyruvate kinase: pyk (DSD31_09355), DSD31_10650.

Reaction sequence 2
Step 1: Oxaloacetate => Phosphoenolpyruvate. ATP + Oxaloacetate <=> ADP + Phosphoenolpyruvate + CO2 (R00341, EC 4.1.1.49). Catalysed by phosphoenolpyruvate carboxykinase (ATP): pckA (DSD31_01905).
Step 2: Phosphoenolpyruvate <=> 2-Phospho-D-glycerate. Reaction R00658 (DSD31_05160), as in step 9 of reaction sequence 1.
Step 3: 2-Phospho-D-glycerate <=> 3-Phospho-D-glycerate. Reaction R01518 (DSD31_17770, DSD31_00770, DSD31_15415, DSD31_21925), as in step 8 of reaction sequence 1.
Step 4: 3-Phospho-D-glycerate <=> 3-Phospho-D-glyceroyl phosphate. Reaction R01512 (DSD31_04185), as in step 7 of reaction sequence 1.
Step 5: 3-Phospho-D-glyceroyl phosphate <=> D-Glyceraldehyde 3-phosphate. Reaction R01061 (gap, DSD31_15265), as in step 6 of reaction sequence 1.
Step 6: D-Glyceraldehyde 3-phosphate <=> Glycerone phosphate. Reaction R01015 (DSD31_00560), as in step 5 of reaction sequence 1.
Step 7: Glycerone phosphate + D-Glyceraldehyde 3-phosphate <=> D-Fructose 1,6-bisphosphate. Reaction R01068 (DSD31_04190, DSD31_25385, DSD31_08210, DSD31_13065), as in step 4 of reaction sequence 1.
Step 8: D-Fructose 1,6-bisphosphate => D-Fructose 6-phosphate. D-Fructose 1,6-bisphosphate + H2O <=> D-Fructose 6-phosphate + Orthophosphate (R00762, EC 3.1.3.11). Catalysed by fructose-1,6-bisphosphatase II: glpX (DSD31_00580); fructose-1,6-bisphosphatase I: DSD31_23255.

Reaction sequence 3
Step 1: Pyruvate + Thiamin diphosphate => 2-(alpha-Hydroxyethyl)thiamine diphosphate. Pyruvate + Thiamin diphosphate <=> 2-(alpha-Hydroxyethyl)thiamine diphosphate + CO2 (R00014, EC 1.2.4.1). Catalysed by pyruvate dehydrogenase E1 component: aceE (DSD31_21290).
Step 2: 2-(alpha-Hydroxyethyl)thiamine diphosphate + Enzyme N6-(lipoyl)lysine <=> [Dihydrolipoyllysine-residue acetyltransferase] S-acetyldihydrolipoyllysine + Thiamin diphosphate (R03270, EC 1.2.4.1). Catalysed by pyruvate dehydrogenase E1 component: aceE.
Step 3: [Dihydrolipoyllysine-residue acetyltransferase] S-acetyldihydrolipoyllysine <=> Acetyl-CoA + Enzyme N6-(dihydrolipoyl)lysine. Acetyl-CoA + Enzyme N6-(dihydrolipoyl)lysine <=> CoA + [Dihydrolipoyllysine-residue acetyltransferase] S-acetyldihydrolipoyllysine (R02569, EC 2.3.1.12). Catalysed by pyruvate dehydrogenase E2 component (dihydrolipoyllysine-residue acetyltransferase): DSD31_21285.
* Alternative to steps 1-3: Pyruvate => Acetyl-CoA. Pyruvate + CoA + NAD+ <=> Acetyl-CoA + CO2 + NADH + H+ (R00209, EC 1.2.1.104). Catalysed by pyruvate dehydrogenase E1 component: aceE; dihydrolipoyl dehydrogenase: lpdA (DSD31_21275); pyruvate dehydrogenase E2 component (dihydrolipoyllysine-residue acetyltransferase): DSD31_21285. Alternatively: 2 Reduced ferredoxin + Acetyl-CoA + CO2 + 2 H+ <=> 2 Oxidized ferredoxin + Pyruvate + CoA (R01196, EC 1.2.7.1). Catalysed by pyruvate-ferredoxin/flavodoxin oxidoreductase: nifJ (DSD31_14255). Alternatively: Pyruvate + CoA + Oxidized flavodoxin <=> Acetyl-CoA + CO2 + Reduced flavodoxin (R10866, EC 1.2.8.1). Catalysed by pyruvate-ferredoxin/flavodoxin oxidoreductase: nifJ.
Step 4: Enzyme N6-(dihydrolipoyl)lysine <=> Enzyme N6-(lipoyl)lysine. Enzyme N6-(dihydrolipoyl)lysine + NAD+ <=> Enzyme N6-(lipoyl)lysine + NADH + H+ (R07618, EC 1.8.1.4). Catalysed by dihydrolipoyl dehydrogenase: lpdA.

Further reactions
* alpha-D-Glucose <=> beta-D-Glucose (R01602, EC 5.1.3.3). Catalysed by aldose 1-epimerase: DSD31_06515, galM (DSD31_17765).
* beta-D-Glucose => beta-D-Glucose 6-phosphate. ATP + beta-D-Glucose <=> ADP + beta-D-Glucose 6-phosphate (R01600, EC 2.7.1.2). Catalysed by glucokinase: DSD31_07130; glucokinase: DSD31_08860.
* alpha-D-Glucose 6-phosphate <=> beta-D-Glucose 6-phosphate (R02739, EC 5.1.3.15, 5.3.1.9). Catalysed by glucose-6-phosphate 1-epimerase: DSD31_15270; glucose-6-phosphate isomerase: DSD31_24285; glucose-6-phosphate isomerase, archaeal: DSD31_21750, DSD31_21755.
* alpha-D-Glucose 6-phosphate <=> beta-D-Fructose 6-phosphate (R02740, EC 5.3.1.9). Catalysed by glucose-6-phosphate isomerase: DSD31_24285; glucose-6-phosphate isomerase, archaeal: DSD31_21750, DSD31_21755.
* Pyruvate <=> Phosphoenolpyruvate. ATP + Pyruvate + H2O <=> AMP + Phosphoenolpyruvate + Orthophosphate (R00199, EC 2.7.9.2). Catalysed by pyruvate, water dikinase: DSD31_10565.
* Acetate => Acetyl-CoA. ATP + Acetate + CoA <=> AMP + Diphosphate + Acetyl-CoA (R00235, EC 6.2.1.1). Catalysed by acetyl-CoA synthetase: acs (DSD31_23980).
* Acetaldehyde <=> Acetate. Acetaldehyde + NAD+ + H2O <=> Acetate + NADH + H+ (R00710, EC 1.2.1.3). Catalysed by aldehyde dehydrogenase (NAD+): DSD31_07430.
* Acetaldehyde <=> Acetate. Acetaldehyde + NADP+ + H2O <=> Acetate + NADPH + H+ (R00711, EC 1.2.1.-). Catalysed by aldehyde dehydrogenase: DSD31_05775.
* (S)-Lactate <=> Pyruvate. (S)-Lactate + NAD+ <=> Pyruvate + NADH + H+ (R00703, EC 1.1.1.27). Catalysed by L-lactate dehydrogenase: DSD31_12585.
* Ethanol <=> Acetaldehyde. Ethanol + NADP+ <=> Acetaldehyde + NADPH + H+ (R00746, EC 1.1.1.2). Catalysed by alcohol/geraniol dehydrogenase (NADP+): DSD31_22905; alcohol dehydrogenase (NADP+): DSD31_00465, DSD31_14405.
* Ethanol <=> Acetaldehyde. Ethanol + NAD+ <=> Acetaldehyde + NADH + H+ (R00754, EC 1.1.1.1). Catalysed by S-(hydroxymethyl)glutathione dehydrogenase / alcohol dehydrogenase: DSD31_13920; acetaldehyde dehydrogenase / alcohol dehydrogenase: DSD31_10375; alcohol dehydrogenase, propanol-preferring: DSD31_13295; alcohol dehydrogenase: fucO (DSD31_25330).
* D-Glucose 1-phosphate => alpha-D-Glucose. D-Glucose 1-phosphate + H2O <=> alpha-D-Glucose + Orthophosphate (R00947, EC 3.1.3.10). Catalysed by glucose-1-phosphatase: DSD31_16145; glucose-1-phosphatase: DSD31_25460.
* D-Glucose 1-phosphate <=> alpha-D-Glucose 6-phosphate (R00959, EC 5.4.2.2). Catalysed by phosphoglucomutase: DSD31_18040.
* D-Glucose => alpha-D-Glucose 6-phosphate. Protein N(pi)-phospho-L-histidine + D-Glucose <=> Protein histidine + alpha-D-Glucose 6-phosphate (R02738, EC 2.7.1.199). Catalysed by sugar PTS system EIIA component: DSD31_06980; glucose PTS system EIICB or EIICBA component: DSD31_15775; maltose/glucose PTS system EIICB component: DSD31_05170, DSD31_11650.
* Salicin => Salicin 6-phosphate. Protein N(pi)-phospho-L-histidine + Salicin <=> Protein histidine + Salicin 6-phosphate (R04394, EC 2.7.1.-). Catalysed by beta-glucoside (arbutin/salicin/cellobiose) PTS system EIICB component: DSD31_05460; sugar PTS system EIIA component: DSD31_06980.
* Salicin 6-phosphate => beta-D-Glucose 6-phosphate. Salicin 6-phosphate + H2O <=> Salicyl alcohol + beta-D-Glucose 6-phosphate (R05134, EC 3.2.1.86). Catalysed by 6-phospho-beta-glucosidase: DSD31_15075, DSD31_23150; 6-phospho-beta-glucosidase: DSD31_04315, DSD31_05455, DSD31_06755, DSD31_08025, DSD31_17375, DSD31_19085.
* Arbutin => Arbutin 6-phosphate. Protein N(pi)-phospho-L-histidine + Arbutin <=> Protein histidine + Arbutin 6-phosphate (R05132, EC 2.7.1.-). Catalysed by beta-glucoside (arbutin/salicin/cellobiose) PTS system EIICB component: DSD31_05460; sugar PTS system EIIA component: DSD31_06980.
* Arbutin 6-phosphate => beta-D-Glucose 6-phosphate. Arbutin 6-phosphate + H2O <=> Hydroquinone + beta-D-Glucose 6-phosphate (R05133, EC 3.2.1.86). Catalysed by 6-phospho-beta-glucosidase: DSD31_15075, DSD31_23150; 6-phospho-beta-glucosidase: DSD31_04315, DSD31_05455, DSD31_06755, DSD31_08025, DSD31_17375, DSD31_19085.
* Ethanol => Acetaldehyde. Ethanol + Ubiquinone <=> Acetaldehyde + Ubiquinol (R09479, EC 1.1.5.5). Catalysed by alcohol dehydrogenase (quinone), cytochrome c subunit: DSD31_10965.

Name of this pathway: Glycolysis / Gluconeogenesis - Klebsiella sp. X13
KEGG pathway rao00010
Class: Metabolism > Carbohydrate metabolism

Glycolysis is the process of converting glucose into pyruvate and generating small amounts of ATP (energy) and NADH (reducing power). It is a central pathway that produces important precursor metabolites: six-carbon compounds of glucose-6P and fructose-6P and three-carbon compounds of glycerone-P, glyceraldehyde-3P, glycerate-3P, phosphoenolpyruvate, and pyruvate. Acetyl-CoA, another important precursor metabolite, is produced by oxidative decarboxylation of pyruvate. When the enzyme genes of this pathway are examined in completely sequenced genomes, the reaction steps of three-carbon compounds from glycerone-P to pyruvate form a conserved core module, which is found in almost all organisms and which sometimes contains operon structures in bacterial genomes. Gluconeogenesis is a synthesis pathway of glucose from noncarbohydrate precursors. It is essentially a reversal of glycolysis with minor variations of alternative paths.

Modules complete in this genome
* Glycolysis, core module involving three-carbon compounds (M00002)
* Gluconeogenesis, oxaloacetate => fructose-6P (M00003)
* Glycolysis (Embden-Meyerhof pathway), glucose => pyruvate (M00001)
* Pyruvate oxidation, pyruvate => acetyl-CoA (M00307)
